Terpenoid backbone biosynthesis in Staphylococcus aureus (strain MW2)
Subsystem of Path2Models BMID000000140984, a genome-scale metabolic model of Staphylococcus aureus (strain MW2). It holds 15 reactions and 14 genes.
The model assigns no subsystems; reactions are grouped by the KEGG pathway of their KEGG reaction, so a group may be only a fragment of its pathway. Arrows are two-way because the pipeline did not curate directions.

- H(+) + CoA + (3S)-3-hydroxy-3-methylglutaryl-CoA(5-) <=> acetoacetyl-CoA(4-) + H2O + acetyl-CoA(4-) in the intracellular. acetyl-CoA:acetoacetyl-CoA C-acetyltransferase (thioester-hydrolysing, carboxymethyl-forming) (EC 2.3.3.10, 4.1.3.5), encoded by MW2467.
- CoA + acetoacetyl-CoA(4-) <=> 2 acetyl-CoA(4-) in the intracellular. Acetyl-CoA:acetyl-CoA C-acetyltransferase (EC 2.3.1.16, 2.3.1.9), encoded by MW0330 or MW0531.
- H(+) + 4-CDP-2-C-methyl-D-erythritol 2-phosphate + ADP <=> 4-CDP-2-C-methyl-D-erythritol(2-) + ATP in the intracellular. ATP:4-(Cytidine 5'-diphospho)-2-C-methyl-D-erythritol 2-phosphotransferase (EC 2.7.1.148), encoded by MW0450.
- H(+) + diphosphate(3-) + 4-CDP-2-C-methyl-D-erythritol(2-) <=> H(+) + 2-C-methyl-D-erythritol 4-phosphate(2-) + CTP(3-) in the intracellular. CTP: 2-C-Methyl-D-erythritol 4-phosphate cytidylyltransferase (EC 2.7.7.60), encoded by MW0227 or MW0231.
- 2 H(+) + 2 NADH(2-) + (3S)-3-hydroxy-3-methylglutaryl-CoA(5-) <=> CoA + (R)-mevalonate + 2 NAD(+) in the intracellular. (R)-Mevalonate:NAD+ oxidoreductase (CoA-acetylating) (EC 1.1.1.88), encoded by MW2466.
- H(+) + (R)-5-phosphonatomevalonate(3-) + ADP <=> ATP + (R)-mevalonate in the intracellular. ATP:(R)-mevalonate 5-phosphotransferase (EC 2.7.1.36), encoded by MW0545.
- 2 H(+) + (3S)-3-hydroxy-3-methylglutaryl-CoA(5-) + 2 NADPH <=> CoA + (R)-mevalonate + 2 NADP(+) in the intracellular. (R)-Mevalonate:NADP+ oxidoreductase (CoA acylating) (EC 1.1.1.34), encoded by MW2466.
- Dimethylallyl diphosphate <=> Isopentenyl diphosphate in the intracellular. Isopentenyl-diphosphate delta3-delta2-isomerase (EC 5.3.3.2), encoded by MW2267.
- H(+) + CO(2) + ADP + Isopentenyl diphosphate + phosphate <=> ATP + (R)-Mevalonate-5-diphosphate in the intracellular. ATP:(R)-5-diphosphomevalonate carboxy-lyase (adding ATP; isopentenyl-diphosphate-forming) (EC 4.1.1.33), encoded by MW0546.
- (R)-Mevalonate-5-diphosphate + ADP <=> H(+) + ATP + (R)-5-phosphonatomevalonate(3-) in the intracellular. ATP:(R)-5-phosphomevalonate phosphotransferase (EC 2.7.4.2), encoded by MW0547.
- Dimethylallyl diphosphate + Isopentenyl diphosphate <=> Geranyl diphosphate + diphosphate(3-) in the intracellular. GPPSYN-RXN (EC 2.5.1.1, 2.5.1.10, 2.5.1.29), encoded by MW1474.
- Geranyl diphosphate + Isopentenyl diphosphate <=> diphosphate(3-) + Farnesyl diphosphate in the intracellular. Geranyl-diphosphate:isopentenyl-diphosphate geranyltrans-transferase (EC 2.5.1.1, 2.5.1.10, 2.5.1.29), encoded by MW1474.
- Farnesyl diphosphate + 8 Isopentenyl diphosphate <=> 8 diphosphate(3-) + Undecaprenyl diphosphate in the intracellular. (2E,6E)-farnesyl-diphosphate:isopentenyl-diphosphate cistransferase (adding 8 isopentenyl units) (EC 2.5.1.31), encoded by MW1143.
- Farnesyl diphosphate + Isopentenyl diphosphate <=> diphosphate(3-) + Geranylgeranyl diphosphate in the intracellular. trans,trans-Farnesyl-diphosphate:isopentenyl-diphosphate farnesyltranstransferase (EC 2.5.1.29), encoded by MW1474.
- Farnesyl diphosphate + 4 Isopentenyl diphosphate <=> 4 diphosphate(3-) + all-trans-Heptaprenyl diphosphate in the intracellular. (2E,6E)-farnesyl-diphosphate:isopentenyl-diphosphate farnesyltranstransferase (adding 4 isopentenyl units) (EC 2.5.1.30), encoded by MW1359.